palmitoleate biosynthesis I (from (5Z)-dodec-5-enoate) in an organism or community that the file does not name
Subsystem of AOryzifermentans (Anna-cell/mimeco), a genome-scale metabolic model of an organism or community that the file does not name. It holds 63 reactions and 7 genes.

reaction | equation | compartment | EC | gene rule | PMID
Dodecanoyl-[acyl-carrier protein]:malonyl-CoA C-acyltransferase(decarboxylating, oxoacyl- and enoyl-reducing) | H+ + NADH + (2E)-Dodecenoyl-[acp] -> NAD + Dodecanoyl-ACP | cytosol | 2.3.1.86 | WP_035351437.1 or WP_089179205.1 | -
dodecanoyl-[acyl-carrier-protein]:malonyl-[acyl-carrier-protein] C-acyltransferase (decarboxylating) | H+ + Dodecanoyl-ACP + Malonyl-acyl-carrierprotein- -> CO2 + 3-oxotetradecanoyl-acp + ACP | cytosol | 2.3.1.179, 2.3.1.41 | WP_006115244.1 or WP_089179205.1 or WP_089179255.1 | -
(3R)-3-Hydroxytetradecanoyl-[acyl-carrier-protein]:NADP+ oxidoreductase | NADP + HMA <-> H+ + NADPH + 3-oxotetradecanoyl-acp | cytosol | 2.3.1.86 | WP_089178930.1 or WP_089179205.1 | -
Dodecanoyl-[acyl-carrier-protein] hydrolase | H2O + Dodecanoyl-ACP -> H+ + ACP + ddca | cytosol | 3.1.2.21 | WP_089179350.1 | -
(3R)-3-Hydroxybutanoyl-[acyl-carrier-protein] hydro-lyase | (R)-3-Hydroxybutanoyl-[acyl-carrier protein] -> H2O + But-2-enoyl-[acyl-carrier protein] | cytosol | 4.2.1.59, 4.2.1.58, 4.2.1.60, 4.2.1.61 | WP_414144931.1 | -
Butyryl-[acyl-carrier protein]:malonyl-CoA C-acyltransferase(decarboxylating, oxoacyl- and enoyl-reducing) | H+ + NADH + But-2-enoyl-[acyl-carrier protein] -> NAD + Butyryl-ACP | cytosol | 2.3.1.86 | WP_035351437.1 or WP_089179205.1 | -
butyryl-[acyl-carrier protein]:malonyl-[acyl-carrier-protein] C-acyltransferase (decarboxylating) | H+ + Butyryl-ACP + Malonyl-acyl-carrierprotein- -> CO2 + 3-Oxohexanoyl-[acp] + ACP | cytosol | 2.3.1.179, 2.3.1.41 | WP_006115244.1 or WP_089179205.1 or WP_089179255.1 | -
(3R)-3-Hydroxyhexanoyl-[acyl-carrier-protein]:NADP+ oxidoreductase | NADP + D-3-Hydroxyhexanoyl-[acp] <-> H+ + NADPH + 3-Oxohexanoyl-[acp] | cytosol | 2.3.1.86 | WP_089178930.1 or WP_089179205.1 | -
3-hydroxyacyl-[acyl-carrier-protein] dehydratase (n-C4:0) | (R)-3-Hydroxyacyl-[acyl-carrier protein] <-> H2O + But-2-enoyl-[acyl-carrier protein] | cytosol | 4.2.1.59, 4.2.1.58, 4.2.1.60, 4.2.1.61 | WP_414144931.1 | -
(3R)-3-Hydroxybutanoyl-[acyl-carrier-protein] hydro-lyase | D-3-Hydroxyhexanoyl-[acp] <-> H2O + (2E)-Hexenoyl-[acp] | cytosol | 2.3.1.86 | WP_089179205.1 or WP_414144931.1 | -
Hexanoyl-[acyl-carrier protein]:malonyl-CoA C-acyltransferase(decarboxylating, oxoacyl- and enoyl-reducing) | H+ + NADH + (2E)-Hexenoyl-[acp] -> NAD + Hexanoyl-ACP | cytosol | 2.3.1.86 | WP_035351437.1 or WP_089179205.1 | -
hexanoyl-[acyl-carrier protein]:malonyl-[acyl-carrier-protein] C-acyltransferase (decarboxylating) | H+ + Hexanoyl-ACP + Malonyl-acyl-carrierprotein- -> CO2 + 3-oxooctanoyl-acp + ACP | cytosol | 2.3.1.179, 2.3.1.41 | WP_006115244.1 or WP_089179205.1 or WP_089179255.1 | -
(3R)-3-Hydroxyoctanoyl-[acyl-carrier-protein]:NADP+ oxidoreductase | NADP + (R)-3-Hydroxyoctanoyl-[acyl-carrier protein] <-> H+ + NADPH + 3-oxooctanoyl-acp | cytosol | 2.3.1.86 | WP_089178930.1 or WP_089179205.1 | -
(3R)-3-Hydroxypalmitoyl-[acyl-carrier-protein] hydro-lyase | R-3-hydroxypalmitoyl-acyl-carrierprotein- <-> H2O + (2E)-Hexadecenoyl-[acp] | cytosol | 2.3.1.86 | WP_089179205.1 or WP_414144931.1 | -
Hexadecanoyl-[acyl-carrier protein]:malonyl-CoA C-acyltransferase(decarboxylating, oxoacyl- and enoyl-reducing) | H+ + NADH + (2E)-Hexadecenoyl-[acp] -> NAD + hexadecanoyl-acp | cytosol | 2.3.1.86 | WP_035351437.1 or WP_089179205.1 | -
trans hexadecenoyl-[acp] reductase | H+ + NADH + (2E)-Hexadecenoyl-[acp] -> NAD + Palmitoyl-ACP | cytosol | 1.3.1.9 | WP_035351437.1 | -
3-oxoacyl-[acyl-carrier-protein] synthase (n-C18:0) | H+ + Malonyl-acyl-carrierprotein- + Palmitoyl-ACP -> CO2 + ACP + 3-Oxooctadecanoyl-[acyl-carrier protein] | cytosol | 2.3.1.179, 2.3.1.41 | WP_006115244.1 | -
3-oxoacyl-[acyl-carrier-protein] reductase (n-C18:0) | H+ + NADPH + 3-Oxooctadecanoyl-[acyl-carrier protein] <-> NADP + R-3-Hydroxyoctadecanoyl-acyl-carrierprotein- | cytosol | 1.1.1.100 | WP_089178930.1 | -
3-hydroxyacyl-[acyl-carrier-protein] dehydratase (n-C18:0) | R-3-Hydroxyoctadecanoyl-acyl-carrierprotein- -> H2O + trans-octadec-2-enoyl-[acyl-carrier protein] | cytosol | 4.2.1.59, 4.2.1.58, 4.2.1.60, 4.2.1.61 | WP_414144931.1 | -
(3R)-3-Hydroxybutanoyl-[acyl-carrier-protein] hydro-lyase | (R)-3-Hydroxyoctanoyl-[acyl-carrier protein] -> H2O + (2E)-Octenoyl-[acp] | cytosol | 2.3.1.86 | WP_089179205.1 or WP_414144931.1 | -
Octanoyl-[acyl-carrier protein]:malonyl-CoA C-acyltransferase(decarboxylating, oxoacyl- and enoyl-reducing) | H+ + NADH + (2E)-Octenoyl-[acp] -> NAD + Octanoyl-ACP | cytosol | 2.3.1.86 | WP_035351437.1 or WP_089179205.1 | -
Octanoyl-[acyl-carrier protein]:malonyl-[acyl-carrier-protein] C-acyltransferase (decarboxylating) | H+ + Octanoyl-ACP + Malonyl-acyl-carrierprotein- -> CO2 + 3-oxodecanoyl-acp + ACP | cytosol | 2.3.1.179, 2.3.1.41 | WP_006115244.1 or WP_089179205.1 or WP_089179255.1 | -
(3R)-3-Hydroxydecanoyl-[acyl-carrier-protein]:NADP+ oxidoreductase | H+ + NADPH + 3-oxodecanoyl-acp -> NADP + (R)-3-Hydroxydecanoyl-[acyl-carrier protein] | cytosol | 2.3.1.86 | WP_089178930.1 or WP_089179205.1 | -
(3R)-3-Hydroxybutanoyl-[acyl-carrier-protein] hydro-lyase | (R)-3-Hydroxydecanoyl-[acyl-carrier protein] <-> H2O + (2E)-Decenoyl-[acp] | cytosol | 2.3.1.86 | WP_089179205.1 or WP_414144931.1 | -
Decanoyl-[acyl-carrier protein]:malonyl-CoA C-acyltransferase(decarboxylating, oxoacyl- and enoyl-reducing) | H+ + NADH + (2E)-Decenoyl-[acp] -> NAD + Decanoyl-ACP | cytosol | 2.3.1.86 | WP_035351437.1 or WP_089179205.1 | -
Decanoyl-[acyl-carrier protein]:malonyl-[acyl-carrier-protein] C-acyltransferase (decarboxylating) | H+ + Decanoyl-ACP + Malonyl-acyl-carrierprotein- -> CO2 + 3-oxododecanoyl-acp + ACP | cytosol | 2.3.1.179, 2.3.1.41 | WP_006115244.1 or WP_089179205.1 or WP_089179255.1 | -
(3R)-3-Hydroxydodecanoyl-[acyl-carrier-protein]:NADP+ oxidoreductase | NADP + D-3-Hydroxydodecanoyl-[acp] <-> H+ + NADPH + 3-oxododecanoyl-acp | cytosol | 2.3.1.86 | WP_089178930.1 or WP_089179205.1 | -
fatty-acyl-ACP hydrolase | H2O + Decanoyl-ACP -> H+ + ACP + Decanoate | cytosol | 3.1.2.14 | - | -
fatty-acyl-ACP hydrolase | H2O + Octanoyl-ACP -> H+ + ACP + octanoate | cytosol | 3.1.2.14 | - | -
(3R)-3-Hydroxypalmitoyl-[acyl-carrier-protein] hydro-lyase | HMA <-> H2O + (2E)-Tetradecenoyl-[acp] | cytosol | 2.3.1.86 | WP_089179205.1 or WP_414144931.1 | -
Tetradecanoyl-[acyl-carrier protein]:malonyl-CoA C-acyltransferase(decarboxylating, oxoacyl- and enoyl-reducing) | H+ + NADH + (2E)-Tetradecenoyl-[acp] -> NAD + Myristoyl-ACP | cytosol | 2.3.1.86 | WP_035351437.1 or WP_089179205.1 | -
Tetradecanoyl-[acyl-carrier protein]:malonyl-[acyl-carrier-protein] C-acyltransferase (decarboxylating) | H+ + Myristoyl-ACP + Malonyl-acyl-carrierprotein- -> CO2 + 3-oxohexadecanoyl-acp + ACP | cytosol | 2.3.1.179, 2.3.1.41 | WP_006115244.1 or WP_089179205.1 or WP_089179255.1 | -
(3R)-3-Hydroxypalmitoyl-[acyl-carrier-protein]:NADP+ oxidoreductase | NADP + R-3-hydroxypalmitoyl-acyl-carrierprotein- <-> H+ + NADPH + 3-oxohexadecanoyl-acp | cytosol | 2.3.1.86 | WP_089178930.1 or WP_089179205.1 | -
fatty-acyl-ACP hydrolase | H2O + Myristoyl-ACP -> H+ + ACP + Myristic acid | cytosol | 3.1.2.14 | - | -
(3R)-3-Hydroxybutanoyl-[acyl-carrier protein]:NADP+ oxidoreductase | NADP + (R)-3-Hydroxybutanoyl-[acyl-carrier protein] <-> H+ + NADPH + Acetoacetyl-ACP | cytosol | 2.3.1.86 | WP_089178930.1 or WP_089179205.1 | -
acyl-[acyl-carrier-protein]:NAD+ oxidoreductase | H+ + NADH + trans-2,3-Dehydroacyl-[acyl-carrier protein] -> NAD + Acyl-[acyl-carrier protein] | cytosol | 1.3.1.9 | WP_035351437.1 | -
(3R)-3-Hydroxypalmitoyl-[acyl-carrier protein] hydro-lyase | R-3-hydroxypalmitoyl-acyl-carrierprotein- <-> H2O + 2-Hexadecenoyl-[acyl-carrier protein] | cytosol | 4.2.1.59, 4.2.1.58, 4.2.1.60, 4.2.1.61 | WP_414144931.1 | -
rxn07579 | H+ + NADH + (2E)-Octadecenoyl-[acp] -> NAD + Stearoyl-[acyl-carrier protein] | cytosol | 1.3.1.9 | WP_035351437.1 | -
RXN-9548 | H2O + Stearoyl-[acyl-carrier protein] -> H+ + ACP + ocdca | cytosol | 3.1.2.14 | - | -
3-oxoacyl-[acyl-carrier-protein] synthase (n-C12:1) | H+ + Malonyl-acyl-carrierprotein- + cis-dec-3-enoyl-[acyl-carrier protein] -> CO2 + ACP + 3-oxo-cis-dodec-5-enoyl-[acyl-carrier protein] | cytosol | 2.3.1.179, 2.3.1.41 | WP_006115244.1 | -
3-oxoacyl-[acyl-carrier-protein] reductase (n-C12:1) | H+ + NADPH + 3-oxo-cis-dodec-5-enoyl-[acyl-carrier protein] <-> NADP + (R)-3-hydroxy-cis-dodec-5-enoyl-[acyl-carrier protein] | cytosol | 1.1.1.100 | WP_089178930.1 | -
3-hydroxyacyl-[acyl-carrier-protein] dehydratase (n-C12:1) | (R)-3-hydroxy-cis-dodec-5-enoyl-[acyl-carrier protein] -> H2O + trans-3-cis-5-dodecenoyl-[acyl-carrier protein] | cytosol | 4.2.1.59, 4.2.1.58, 4.2.1.60, 4.2.1.61 | WP_414144931.1 | -
enoyl-[acyl-carrier-protein] reductase (NADH) (n-C12:1) | H+ + NADH + trans-3-cis-5-dodecenoyl-[acyl-carrier protein] <-> NAD + cis-dodec-5-enoyl-[acyl-carrier protein] | cytosol | 1.3.1.9 | WP_035351437.1 | -
3-oxoacyl-[acyl-carrier-protein] synthase (n-C14:1) | H+ + Malonyl-acyl-carrierprotein- + cis-dodec-5-enoyl-[acyl-carrier protein] -> CO2 + ACP + 3-oxo-cis-myristol-7-eoyl-[acyl-carrier protein] | cytosol | 2.3.1.179, 2.3.1.41 | WP_006115244.1 | -
3-oxoacyl-[acyl-carrier-protein] reductase (n-C14:1) | H+ + NADPH + 3-oxo-cis-myristol-7-eoyl-[acyl-carrier protein] <-> NADP + (R)-3-hydroxy-cis-myristol-7-eoyl-[acyl-carrier protein] | cytosol | 1.1.1.100 | WP_089178930.1 | -
3-hydroxyacyl-[acyl-carrier-protein] dehydratase (n-C14:1) | (R)-3-hydroxy-cis-myristol-7-eoyl-[acyl-carrier protein] -> H2O + trans-3-cis-7-myristoleoyl-[acyl-carrier protein] | cytosol | 4.2.1.59, 4.2.1.58, 4.2.1.60, 4.2.1.61 | WP_414144931.1 | -
enoyl-[acyl-carrier-protein] reductase (NADH) (n-C14:1) | H+ + NADH + trans-3-cis-7-myristoleoyl-[acyl-carrier protein] <-> NAD + Tetradecenoyl-ACP | cytosol | 1.3.1.9 | WP_035351437.1 | -
3-oxoacyl-[acyl-carrier-protein] synthase (n-C16:1) | H+ + Malonyl-acyl-carrierprotein- + Tetradecenoyl-ACP -> CO2 + ACP + 3-oxo-cis-palm-9-eoyl-[acyl-carrier protein] | cytosol | 2.3.1.179, 2.3.1.41 | WP_006115244.1 | -
3-oxoacyl-[acyl-carrier-protein] reductase (n-C16:1) | H+ + NADPH + 3-oxo-cis-palm-9-eoyl-[acyl-carrier protein] <-> NADP + (R)-3-hydroxy-cis-palm-9-eoyl-[acyl-carrier protein] | cytosol | 1.1.1.100 | WP_089178930.1 | -
3-hydroxyacyl-[acyl-carrier-protein] dehydratase (n-C16:1) | (R)-3-hydroxy-cis-palm-9-eoyl-[acyl-carrier protein] -> H2O + trans-3-cis-9-palmitoleoyl-[acyl-carrier protein] | cytosol | 4.2.1.59, 4.2.1.58, 4.2.1.60, 4.2.1.61 | WP_414144931.1 | -
enoyl-[acyl-carrier-protein] reductase (NADH) (n-C16:1) | H+ + NADH + trans-3-cis-9-palmitoleoyl-[acyl-carrier protein] <-> NAD + Hexadecenoyl-ACP | cytosol | 1.3.1.9 | WP_035351437.1 | -
3-oxoacyl-[acyl-carrier-protein] synthase (n-C18:1) | H+ + Malonyl-acyl-carrierprotein- + Hexadecenoyl-ACP -> CO2 + ACP + 3-oxo-cis-vacc-11-enoyl-[acyl-carrier protein] | cytosol | 2.3.1.179, 2.3.1.41 | WP_006115244.1 | -
3-oxoacyl-[acyl-carrier-protein] reductase (n-C18:1) | H+ + NADPH + 3-oxo-cis-vacc-11-enoyl-[acyl-carrier protein] <-> NADP + (R)-3-hydroxy-cis-vacc-11-enoyl-[acyl-carrier protein] | cytosol | 1.1.1.100 | WP_089178930.1 | -
3-hydroxyacyl-[acyl-carrier-protein] dehydratase (n-C18:1) | (R)-3-hydroxy-cis-vacc-11-enoyl-[acyl-carrier protein] -> H2O + trans-3-cis-11-vacceoyl-[acyl-carrier protein] | cytosol | 4.2.1.59, 4.2.1.58, 4.2.1.60, 4.2.1.61 | WP_414144931.1 | -
enoyl-[acyl-carrier-protein] reductase (NADH) (n-C18:1) | H+ + NADH + trans-3-cis-11-vacceoyl-[acyl-carrier protein] <-> NAD + Octadecenoyl-ACP | cytosol | 1.3.1.9 | WP_035351437.1 | -
fatty-acyl-ACP hydrolase | H2O + Octadecanoyl-ACP -> H+ + ACP + ocdca | cytosol | 3.1.2.14 | - | -
b-ketoacyl synthetase (Iso-C14:0) | 12 H+ + 8 NADPH + 4 Malonyl-acyl-carrierprotein- + Iso-C6:0 ACP -> 4 H2O + 4 CO2 + 8 NADP + 4 ACP + Iso-C14:0 ACP | cytosol | 2.3.1.179, 2.3.1.41 | WP_006115244.1 | -
b-ketoacyl synthetase (Iso-C15:0) | 12 H+ + 8 NADPH + 4 Malonyl-acyl-carrierprotein- + Iso-C7:0 ACP -> 4 H2O + 4 CO2 + 8 NADP + 4 ACP + iso-C15:0 ACP | cytosol | 2.3.1.179, 2.3.1.41 | WP_006115244.1 | -
b-ketoacyl synthetase (C15:0) | 15 H+ + 10 NADPH + 5 Malonyl-acyl-carrierprotein- + Fatty Acid (n-C5:0 ACP) -> 5 H2O + 5 CO2 + 10 NADP + 5 ACP + pentadecanoyl-ACP (n-C15:0ACP) | cytosol | 2.3.1.179, 2.3.1.41 | WP_006115244.1 | -
b-ketoacyl synthetase (Iso-C16:0) | 15 H+ + 10 NADPH + 5 Malonyl-acyl-carrierprotein- + Iso-C6:0 ACP -> 5 H2O + 5 CO2 + 10 NADP + 5 ACP + Iso-C16:0 ACP | cytosol | 2.3.1.179, 2.3.1.41 | WP_006115244.1 | -
b-ketoacyl synthetase (C17:0) | 18 H+ + 12 NADPH + 6 Malonyl-acyl-carrierprotein- + Fatty Acid (n-C5:0 ACP) -> 6 H2O + 6 CO2 + 12 NADP + 6 ACP + heptadecanoyl-ACP (n-C17:0ACP) | cytosol | 2.3.1.179, 2.3.1.41 | WP_006115244.1 | -
MALONYL-ACPDECARBOX-RXN | H+ + Malonyl-acyl-carrierprotein- -> CO2 + Acetyl-ACP | cytosol | 2.3.1.179, 2.3.1.41 | WP_006115244.1 | -
Acyl-[acyl-carrier-protein]:malonyl-[acyl-carrier-protein] C-acyltransferase (decarboxylating) | H+ + Malonyl-acyl-carrierprotein- + Acetyl-ACP -> CO2 + Acetoacetyl-ACP + ACP | cytosol | 2.3.1.179, 2.3.1.41 | WP_006115244.1 or WP_089179205.1 or WP_089179255.1 | -

Genes: WP_035351437.1, WP_089179205.1, WP_414144931.1, WP_089178930.1, WP_006115244.1, WP_089179255.1, WP_089179350.1